Exchange and demand reactions in an organism or community that the file does not name
Subsystem of SRR22360818_bin.16 (ParkinsonLab/Chicken_microbiome), a genome-scale metabolic model of an organism or community that the file does not name. It holds 141 reactions.

Boundary reactions, extracellular space, leaves the system: TRHL; H2O; Glycochenodeoxycholate; Chenodiol; Glycocholate; Cholate; D-Glucose; Heme; L-Aspartate; L-Glutamine; Ornithine; D-Ribose; Maltose; Ni2+; H+; Cytidine; XAN; Guanosine; Citrate; Inosine; Adenosine; Pyruvate; Cd2+; Formate; D-Fructose; GLUM; L-Inositol; D-Mannitol; L-Rhamnose; Xanthosine; L-Fucose; Deoxyguanosine; Hg2+; Maltotetraose; Pb; D-Arabinose; Benzoate; NAD; Deoxycholate; Amylotriose; (5beta,7alpha,12alpha)-7,12-dihydroxy-3-oxocholan-24-oate; Xylan-b-1-4-e0; NH3; CO2; O2; 5-Methylthio-D-ribose; Acetate; Propionate; (R)-1,2-Propanediol; 1,2-Propanediol; Acetaldehyde; HCN; DMSO; Methyl sulfide; Ethanol; Formaldehyde; D-Glyceraldehyde; H2O2; H2S; H2; indol; Molybdate; Nitrous oxide; NO; Propanal; (CH3)3NO; MTTL; Methane; CO; Methanol; N2; hn; n-Butanol; Acetone; 1,3-Propanediol; Butyrate; Glycolaldehyde; Glycogen; CELB; GLCN; BET; Maltoheptaose; Maltodextrin; Taurocholate; Uracil; Taurine.

Boundary reactions, extracellular space, both ways: Glycine; Phosphate; L-Glutamate; Mn2+; Zn2+; L-Lysine; L-Arginine; L-Leucine; Galactose; L-Histidine; L-Proline; Co2+; Xylose; L-Valine; L-Threonine; L-Arabinose; Thiamin; L-Isoleucine; fe3; L-Methionine; BIOT; L-Cysteine; Na+; Ca2+; Cu2+; Fe2+; K+; D-Mannose; Sucrose; L-Alanine; L-Asparagine; Cl-; Mg; L-Serine; Stachyose; Folate; Maltotridecaose-e0; Maltooctaose-e0; Maltohexaose-e0; Maltoundecaose-e0; starch (n=27, 3xalpha1-6, 23xalpha1-4)-e0; starch (n=19, 3xalpha1-6, 15xalpha1-4)-e0; Cellulose-e0; Urea; L-Tryptophan; L-Phenylalanine; L-Tyrosine; ocdca; Riboflavin; PAN; Choline; Sulfate; N-Acetyl-D-glucosamine.

Boundary reactions, cytosol, leaves the system: p-Cresol; Biomass.